bin33.mdl (vicru93/Community-scale-metabolic-modelling-in-AD): Transport, Mitochondrial
Organism: an organism or community that the file does not name
5 reactions.
The model file names no subsystems; reactions are grouped by the subsystem or pathway that their identifiers have in BiGG, VMH, KEGG or MetaCyc, so a group may be only a fragment of its pathway.

1. O2 transport via diffusion (rxn05468_c0)
   O2 [extracellular space] -> O2 [cytosol]

2. CoA transporter (rxn10832_c0)
   CoA [extracellular space] -> CoA [cytosol]

3. glycine transport in/out via proton symport (rxn05582_c0), EC 2.A.3.1.-
   Glycine [extracellular space] + H+ [extracellular space] -> Glycine [cytosol] + H+ [cytosol]

4. SERt2 (rxn05307_c0), EC 2.A.42.-.-
   L-Serine [extracellular space] + H+ [extracellular space] -> L-Serine [cytosol] + H+ [cytosol]

5. L-tryptophan transport in via proton symport (rxn05663_c0), EC 2.A.3.1.-
   L-Tryptophan [extracellular space] + H+ [extracellular space] -> L-Tryptophan [cytosol] + H+ [cytosol]